SRR22360816_bin.25 (ParkinsonLab/Chicken_microbiome): stearate biosynthesis IV
Organism: an organism or community that the file does not name
70 reactions and 3 genes.

1. Butanoate:CoA ligase (AMP-forming), EC 6.2.1.3
   ATP + CoA + Butyrate -> PPi + H+ + AMP + Butyryl-CoA  (cytosol)

2. Palmitate:CoA ligase (AMP-forming), EC 6.2.1.3
   ATP + CoA + Palmitate -> PPi + H+ + AMP + Palmitoyl-CoA  (cytosol)

3. FACOAL140(ISO), EC 6.2.1.3
   ATP + CoA + fa1 -> PPi + AMP + fa1coa  (cytosol)

4. FACOAL150(anteiso), EC 6.2.1.3
   ATP + CoA + fa4 -> PPi + AMP + fa4coa  (cytosol)

5. FACOAL150(ISO), EC 6.2.1.3
   ATP + CoA + fa3 -> PPi + AMP + fa3coa  (cytosol)

6. FACOAL160(ISO), EC 6.2.1.3
   ATP + CoA + fa6 -> PPi + AMP + fa6coa  (cytosol)

7. FACOAL170(anteiso), EC 6.2.1.3
   ATP + CoA + fa12 -> PPi + AMP + fa12coa  (cytosol)

8. FACOAL170(ISO), EC 6.2.1.3
   ATP + CoA + fa11 -> PPi + AMP + fa11coa  (cytosol)

9. (3R)-3-Hydroxybutanoyl-[acyl-carrier-protein] hydro-lyase, EC 4.2.1.59, 4.2.1.58, 4.2.1.60, 4.2.1.61
   (R)-3-Hydroxybutanoyl-[acyl-carrier protein] -> H2O + But-2-enoyl-[acyl-carrier protein]  (cytosol)

10. 3-hydroxyacyl-[acyl-carrier-protein] dehydratase (n-C4:0), EC 4.2.1.59, 4.2.1.58, 4.2.1.60, 4.2.1.61
   (R)-3-Hydroxyacyl-[acyl-carrier protein] <-> H2O + But-2-enoyl-[acyl-carrier protein]  (cytosol)

11. (3R)-3-Hydroxybutanoyl-[acyl-carrier-protein] hydro-lyase, EC 4.2.1.59, 4.2.1.58, 4.2.1.60, 4.2.1.61
   D-3-Hydroxyhexanoyl-[acp] <-> H2O + (2E)-Hexenoyl-[acp]  (cytosol)

12. (3R)-3-Hydroxypalmitoyl-[acyl-carrier-protein] hydro-lyase, EC 4.2.1.59, 4.2.1.58, 4.2.1.60, 4.2.1.61
   R-3-hydroxypalmitoyl-acyl-carrierprotein- <-> H2O + (2E)-Hexadecenoyl-[acp]  (cytosol)

13. (3R)-3-Hydroxybutanoyl-[acyl-carrier-protein] hydro-lyase, EC 4.2.1.59, 4.2.1.58, 4.2.1.60, 4.2.1.61
   (R)-3-Hydroxydecanoyl-[acyl-carrier protein] <-> H2O + (2E)-Decenoyl-[acp]  (cytosol)

14. (3R)-3-Hydroxybutanoyl-[acyl-carrier-protein] hydro-lyase, EC 4.2.1.59, 4.2.1.58, 4.2.1.60, 4.2.1.61
   (R)-3-Hydroxyoctanoyl-[acyl-carrier protein] -> H2O + (2E)-Octenoyl-[acp]  (cytosol)

15. (3R)-3-Hydroxypalmitoyl-[acyl-carrier-protein] hydro-lyase, EC 4.2.1.59, 4.2.1.58, 4.2.1.60, 4.2.1.61
   HMA <-> H2O + (2E)-Tetradecenoyl-[acp]  (cytosol)

16. Octanoyl-[acyl-carrier protein]:malonyl-[acyl-carrier-protein] C-acyltransferase (decarboxylating), EC 2.3.1.179, 2.3.1.41
   H+ + Octanoyl-ACP + Malonyl-acyl-carrierprotein- -> CO2 + 3-oxodecanoyl-acp + ACP  (cytosol)
   Genes: k141_92401_4888_3662 or k141_92401_7815_6907

17. Tetradecanoyl-[acyl-carrier protein]:malonyl-[acyl-carrier-protein] C-acyltransferase (decarboxylating), EC 2.3.1.179, 2.3.1.41
   H+ + Myristoyl-ACP + Malonyl-acyl-carrierprotein- -> CO2 + ACP + 3-oxohexadecanoyl-acp  (cytosol)
   Genes: k141_92401_4888_3662 or k141_92401_7815_6907

18. dodecanoyl-[acyl-carrier-protein]:malonyl-[acyl-carrier-protein] C-acyltransferase (decarboxylating), EC 2.3.1.179, 2.3.1.41
   H+ + Dodecanoyl-ACP + Malonyl-acyl-carrierprotein- -> CO2 + ACP + 3-oxotetradecanoyl-acp  (cytosol)
   Genes: k141_92401_4888_3662 or k141_92401_7815_6907

19. butyryl-[acyl-carrier protein]:malonyl-[acyl-carrier-protein] C-acyltransferase (decarboxylating), EC 2.3.1.179, 2.3.1.41
   H+ + Butyryl-ACP + Malonyl-acyl-carrierprotein- -> CO2 + ACP + 3-Oxohexanoyl-[acp]  (cytosol)
   Genes: k141_92401_4888_3662 or k141_92401_7815_6907

20. Decanoyl-[acyl-carrier protein]:malonyl-[acyl-carrier-protein] C-acyltransferase (decarboxylating), EC 2.3.1.179, 2.3.1.41
   H+ + Decanoyl-ACP + Malonyl-acyl-carrierprotein- -> CO2 + ACP + 3-oxododecanoyl-acp  (cytosol)
   Genes: k141_92401_4888_3662 or k141_92401_7815_6907

21. hexanoyl-[acyl-carrier protein]:malonyl-[acyl-carrier-protein] C-acyltransferase (decarboxylating), EC 2.3.1.179, 2.3.1.41
   H+ + Hexanoyl-ACP + Malonyl-acyl-carrierprotein- -> CO2 + ACP + 3-oxooctanoyl-acp  (cytosol)
   Genes: k141_92401_4888_3662 or k141_92401_7815_6907

22. Dodecanoyl-[acyl-carrier-protein] hydrolase, EC 3.1.2.21
   H2O + Dodecanoyl-ACP -> H+ + ACP + ddca  (cytosol)
   Genes: k141_76225_3542_1449

23. acyl-coenzyme A ligase, EC 6.2.1.3
   ATP + CoA + ddca -> PPi + H+ + AMP + Lauroyl-CoA  (cytosol)

24. (3R)-3-Hydroxypalmitoyl-[acyl-carrier protein] hydro-lyase, EC 4.2.1.59, 4.2.1.58, 4.2.1.60, 4.2.1.61
   R-3-hydroxypalmitoyl-acyl-carrierprotein- <-> H2O + 2-Hexadecenoyl-[acyl-carrier protein]  (cytosol)

25. 3-hydroxyacyl-[acyl-carrier-protein] dehydratase (n-C12:1), EC 4.2.1.59, 4.2.1.58, 4.2.1.60, 4.2.1.61
   (R)-3-hydroxy-cis-dodec-5-enoyl-[acyl-carrier protein] -> H2O + trans-3-cis-5-dodecenoyl-[acyl-carrier protein]  (cytosol)

26. 3-hydroxyacyl-[acyl-carrier-protein] dehydratase (n-C14:1), EC 4.2.1.59, 4.2.1.58, 4.2.1.60, 4.2.1.61
   (R)-3-hydroxy-cis-myristol-7-eoyl-[acyl-carrier protein] -> H2O + trans-3-cis-7-myristoleoyl-[acyl-carrier protein]  (cytosol)

27. 3-hydroxyacyl-[acyl-carrier-protein] dehydratase (n-C16:1), EC 4.2.1.59, 4.2.1.58, 4.2.1.60, 4.2.1.61
   (R)-3-hydroxy-cis-palm-9-eoyl-[acyl-carrier protein] -> H2O + trans-3-cis-9-palmitoleoyl-[acyl-carrier protein]  (cytosol)

28. 3-hydroxyacyl-[acyl-carrier-protein] dehydratase (n-C18:0), EC 4.2.1.59, 4.2.1.58, 4.2.1.60, 4.2.1.61
   R-3-Hydroxyoctadecanoyl-acyl-carrierprotein- -> H2O + trans-octadec-2-enoyl-[acyl-carrier protein]  (cytosol)

29. 3-hydroxyacyl-[acyl-carrier-protein] dehydratase (n-C18:1), EC 4.2.1.59, 4.2.1.58, 4.2.1.60, 4.2.1.61
   (R)-3-hydroxy-cis-vacc-11-enoyl-[acyl-carrier protein] -> H2O + trans-3-cis-11-vacceoyl-[acyl-carrier protein]  (cytosol)

30. 3-oxoacyl-[acyl-carrier-protein] synthase (n-C12:1), EC 2.3.1.179, 2.3.1.41
   H+ + Malonyl-acyl-carrierprotein- + cis-dec-3-enoyl-[acyl-carrier protein] -> CO2 + ACP + 3-oxo-cis-dodec-5-enoyl-[acyl-carrier protein]  (cytosol)
   Genes: k141_92401_4888_3662

31. 3-oxoacyl-[acyl-carrier-protein] synthase (n-C14:1), EC 2.3.1.179, 2.3.1.41
   H+ + Malonyl-acyl-carrierprotein- + cis-dodec-5-enoyl-[acyl-carrier protein] -> CO2 + ACP + 3-oxo-cis-myristol-7-eoyl-[acyl-carrier protein]  (cytosol)
   Genes: k141_92401_4888_3662

32. 3-oxoacyl-[acyl-carrier-protein] synthase (n-C16:1), EC 2.3.1.179, 2.3.1.41
   H+ + Malonyl-acyl-carrierprotein- + Tetradecenoyl-ACP -> CO2 + ACP + 3-oxo-cis-palm-9-eoyl-[acyl-carrier protein]  (cytosol)
   Genes: k141_92401_4888_3662

33. 3-oxoacyl-[acyl-carrier-protein] synthase (n-C18:0), EC 2.3.1.179, 2.3.1.41
   H+ + Malonyl-acyl-carrierprotein- + Palmitoyl-ACP -> CO2 + ACP + 3-Oxooctadecanoyl-[acyl-carrier protein]  (cytosol)
   Genes: k141_92401_4888_3662

34. 3-oxoacyl-[acyl-carrier-protein] synthase (n-C18:1), EC 2.3.1.179, 2.3.1.41
   H+ + Malonyl-acyl-carrierprotein- + Hexadecenoyl-ACP -> CO2 + ACP + 3-oxo-cis-vacc-11-enoyl-[acyl-carrier protein]  (cytosol)
   Genes: k141_92401_4888_3662

35. fatty-acyl-ACP hydrolase, EC 3.1.2.14
   H2O + Decanoyl-ACP -> H+ + ACP + Decanoate  (cytosol)

36. fatty-acid--CoA ligase (decanoate), peroxisomal, EC 6.2.1.3
   ATP + CoA + Decanoate -> PPi + H+ + AMP + Decanoyl-CoA  (cytosol)

37. fatty-acyl-ACP hydrolase, EC 3.1.2.14
   H2O + Myristoyl-ACP -> H+ + ACP + Myristic acid  (cytosol)

38. acyl-coenzyme A ligase, EC 6.2.1.3
   ATP + CoA + Myristic acid -> PPi + H+ + AMP + Myristoyl-CoA  (cytosol)

39. fatty-acyl-ACP hydrolase, EC 3.1.2.14
   H2O + Octanoyl-ACP -> H+ + ACP + octanoate  (cytosol)

40. octanoyl-CoA ligase, EC 6.2.1.3
   ATP + CoA + octanoate -> PPi + H+ + AMP + Octanoyl-CoA  (cytosol)

41. fatty-acid-CoA ligase (decanoate transport via vectoral Co-A coupling), EC 6.2.1.3
   ATP [cytosol] + CoA [cytosol] + H+ [extracellular space] + Decanoate [extracellular space] -> PPi [cytosol] + 2 H+ [cytosol] + AMP [cytosol] + Decanoyl-CoA [cytosol]

42. fatty-acid-CoA ligase (dodecanoate transport via vectoral Co-A coupling), EC 6.2.1.3
   ATP [cytosol] + CoA [cytosol] + H+ [extracellular space] + ddca [extracellular space] -> PPi [cytosol] + 2 H+ [cytosol] + AMP [cytosol] + Lauroyl-CoA [cytosol]

43. fatty-acid-CoA ligase (tetradecanoate transport via vectoral Co-A coupling), EC 6.2.1.3
   ATP [cytosol] + CoA [cytosol] + H+ [extracellular space] + Myristic acid [extracellular space] -> PPi [cytosol] + 2 H+ [cytosol] + AMP [cytosol] + Myristoyl-CoA [cytosol]

44. fatty-acid-CoA ligase (tetradecenoate transport via vectoral Co-A coupling), EC 6.2.1.3
   ATP [cytosol] + CoA [cytosol] + H+ [extracellular space] + tetradecenoate [extracellular space] -> PPi [cytosol] + H+ [cytosol] + AMP [cytosol] + Tetradecenoyl-CoA [cytosol]

45. fatty-acid-CoA ligase (hexadecanoate transport via vectoral Co-A coupling), EC 6.2.1.3
   ATP [cytosol] + CoA [cytosol] + H+ [extracellular space] + Palmitate [extracellular space] -> PPi [cytosol] + 2 H+ [cytosol] + AMP [cytosol] + Palmitoyl-CoA [cytosol]

46. fatty-acid-CoA ligase (hexadecenoate transport via vectoral Co-A coupling), EC 6.2.1.3
   ATP [cytosol] + CoA [cytosol] + H+ [extracellular space] + hexadecenoate [extracellular space] -> PPi [cytosol] + H+ [cytosol] + AMP [cytosol] + Hexadecenoyl-CoA [cytosol]

47. fatty-acid-CoA ligase (octadecanoate transport via vectoral Co-A coupling), EC 6.2.1.3
   ATP [cytosol] + CoA [cytosol] + H+ [extracellular space] + ocdca [extracellular space] -> PPi [cytosol] + 2 H+ [cytosol] + AMP [cytosol] + strcoa [cytosol]

48. fatty-acid-CoA ligase (octadecenoate transport via vectoral Co-A coupling), EC 6.2.1.3
   ATP [cytosol] + CoA [cytosol] + H+ [extracellular space] + octadecenoate [extracellular space] -> PPi [cytosol] + H+ [cytosol] + AMP [cytosol] + Octadecenoyl-CoA [cytosol]

49. fatty-acid-CoA ligase (hexanoate transport via vectoral Co-A coupling), EC 6.2.1.3
   ATP [cytosol] + CoA [cytosol] + H+ [extracellular space] + Hexanoate [extracellular space] -> PPi [cytosol] + 2 H+ [cytosol] + AMP [cytosol] + Hexanoyl-CoA [cytosol]

50. fatty-acid-CoA ligase (octanoate transport via vectoral Co-A coupling), EC 6.2.1.3
   ATP [cytosol] + CoA [cytosol] + H+ [extracellular space] + octanoate [extracellular space] -> PPi [cytosol] + 2 H+ [cytosol] + AMP [cytosol] + Octanoyl-CoA [cytosol]

51. fatty-acid--CoA ligase (octadecynoate), EC 6.2.1.3
   ATP + CoA + octadecynoate -> PPi + AMP + Octadecynoyl-CoA  (cytosol)

52. fatty-acyl-ACP hydrolase, EC 3.1.2.14
   H2O + Octadecanoyl-ACP -> H+ + ACP + ocdca  (cytosol)

53. acyl-coenzyme A ligase, EC 6.2.1.3
   ATP + CoA + ocdca -> PPi + H+ + AMP + strcoa  (cytosol)

54. fatty-acid--CoA ligase (Iso-C16:1), EC 6.2.1.3
   ATP + CoA + Fatty acid (Iso-C16:1) <-> PPi + H+ + AMP + Iso-C16:1 CoA  (cytosol)

55. fatty-acid--CoA ligase (anteiso-C17:1), EC 6.2.1.3
   ATP + CoA + Fatty acid (Anteiso-C17:1) <-> PPi + H+ + AMP + Anteiso-C17:1 CoA  (cytosol)

56. fatty-acid--CoA ligase (Iso-C17:1), EC 6.2.1.3
   ATP + CoA + Fatty acid (Iso-C17:1) <-> PPi + H+ + AMP + Iso-C17:1 CoA  (cytosol)

57. fatty-acid--CoA ligase (Iso-C14:0), EC 6.2.1.3
   ATP + CoA + fa1 -> PPi + AMP + Iso-C14:0 CoA  (cytosol)

58. fatty-acid--CoA ligase (anteiso-C15:0), EC 6.2.1.3
   ATP + CoA + fa4 -> PPi + AMP + Anteiso-C15:0 CoA  (cytosol)

59. fatty-acid--CoA ligase (Iso-C15:0), EC 6.2.1.3
   ATP + CoA + fa3 -> PPi + AMP + Iso-C15:0 CoA  (cytosol)

60. fatty-acid--CoA ligase (Iso-C16:0), EC 6.2.1.3
   ATP + CoA + fa6 -> PPi + AMP + Iso-C16:0 CoA  (cytosol)

61. fatty-acid--CoA ligase (Iso-C17:0), EC 6.2.1.3
   ATP + CoA + fa11 -> PPi + AMP + Iso-C17:0 CoA  (cytosol)

62. acyl coa transferase (c18:1(c9)), EC 6.2.1.3
   ATP + CoA + Oleate -> PPi + H+ + AMP + cis-octadec-9-enoyl-coa  (cytosol)

63. b-ketoacyl synthetase (Iso-C14:0), EC 2.3.1.179, 2.3.1.41
   12 H+ + 8 NADPH + 4 Malonyl-acyl-carrierprotein- + Iso-C6:0 ACP -> 4 H2O + 8 NADP + 4 CO2 + 4 ACP + Iso-C14:0 ACP  (cytosol)
   Genes: k141_92401_4888_3662

64. b-ketoacyl synthetase (Iso-C15:0), EC 2.3.1.179, 2.3.1.41
   12 H+ + 8 NADPH + 4 Malonyl-acyl-carrierprotein- + Iso-C7:0 ACP -> 4 H2O + 8 NADP + 4 CO2 + 4 ACP + iso-C15:0 ACP  (cytosol)
   Genes: k141_92401_4888_3662

65. b-ketoacyl synthetase (C15:0), EC 2.3.1.179, 2.3.1.41
   15 H+ + 10 NADPH + 5 Malonyl-acyl-carrierprotein- + Fatty Acid (n-C5:0 ACP) -> 5 H2O + 10 NADP + 5 CO2 + 5 ACP + pentadecanoyl-ACP (n-C15:0ACP)  (cytosol)
   Genes: k141_92401_4888_3662

66. b-ketoacyl synthetase (Iso-C16:0), EC 2.3.1.179, 2.3.1.41
   15 H+ + 10 NADPH + 5 Malonyl-acyl-carrierprotein- + Iso-C6:0 ACP -> 5 H2O + 10 NADP + 5 CO2 + 5 ACP + Iso-C16:0 ACP  (cytosol)
   Genes: k141_92401_4888_3662

67. b-ketoacyl synthetase (C17:0), EC 2.3.1.179, 2.3.1.41
   18 H+ + 12 NADPH + 6 Malonyl-acyl-carrierprotein- + Fatty Acid (n-C5:0 ACP) -> 6 H2O + 12 NADP + 6 CO2 + 6 ACP + heptadecanoyl-ACP (n-C17:0ACP)  (cytosol)
   Genes: k141_92401_4888_3662

68. MALONYL-ACPDECARBOX-RXN, EC 2.3.1.179, 2.3.1.41
   H+ + Malonyl-acyl-carrierprotein- -> CO2 + Acetyl-ACP  (cytosol)
   Genes: k141_92401_4888_3662

69. Acyl-[acyl-carrier-protein]:malonyl-[acyl-carrier-protein] C-acyltransferase (decarboxylating), EC 2.3.1.179, 2.3.1.41
   H+ + Malonyl-acyl-carrierprotein- + Acetyl-ACP -> CO2 + ACP + Acetoacetyl-ACP  (cytosol)
   Genes: k141_92401_4888_3662 or k141_92401_7815_6907

70. RXN-9548, EC 3.1.2.14
   H2O + Stearoyl-[acyl-carrier protein] -> H+ + ACP + ocdca  (cytosol)